One subsystem of AGORA2 Alistipes onderdonkii DSM 19147, a genome-scale metabolic model of Alistipes onderdonkii DSM 19147, version 2.01: 54 reactions and 28 genes.

1. 2,3-Cyclic UMP 3-nucleotidohydrolase, EC 3.1.4.16
   2,3-cyclic UMP(1-) + H2O -> 3-UMP(2-) + H+  (cytosol)
   Genes: g.29550.CDS.1567

2. 2,3-Cyclic CMP 3-nucleotidohydrolase, EC 3.1.4.16
   2,3-Cyclic CMP + H2O -> 3-cmp + H+  (cytosol)
   Genes: g.29550.CDS.1567

3. 2,3-Cyclic AMP 3-nucleotidohydrolase, EC 3.1.4.16
   2,3-Cyclic AMP + H2O -> 3-AMP(2-) + H+  (cytosol)
   Genes: g.29550.CDS.1567

4. 2,3-Cyclic GMP 3-nucleotidohydrolase, EC 3.1.4.16
   2,3-Cyclic GMP + H2O -> 3-GMP + H+  (cytosol)
   Genes: g.29550.CDS.1567

5. deoxycytidine kinase, EC 2.7.1.74
   ATP + Deoxycytidine <-> ADP + dCMP + H+  (cytosol)

6. Cytidylate Kinase (dCMP), EC 2.7.4.13, 2.7.4.14, 2.7.4.25
   ATP + dCMP <-> ADP + dCDP  (cytosol)
   Genes: g.29550.CDS.3189 or g.29550.CDS.56

7. adenylate kinase (dCTP)
   AMP + dCTP <-> ADP + dCDP  (cytosol)
   Genes: 1120974.3.2832_17.peg

8. Adenylate Kinase, EC 2.7.4.3
   AMP + ATP <-> 2 ADP  (cytosol)
   Genes: 1120974.3.2832_17.peg

9. adenylate kinase (dTTP)
   AMP + dTTP <-> ADP + dTDP  (cytosol)
   Genes: 1120974.3.2832_17.peg

10. adenylate kinase (Inorganic triphosphate), EC 2.7.4.3
   AMP + triphosphate(5-) <-> ADP + Diphosphate  (cytosol)
   Genes: g.29550.CDS.2967

11. Adentylate Kinase (GTP), EC 2.7.4.10, 2.7.4.4
   AMP + GTP <-> ADP + GDP  (cytosol)
   Genes: 1120974.3.2832_17.peg

12. ADPribose Diphosphatase, EC 3.6.1.13
   ADPribose + H2O -> AMP + 2 H+ + alpha-D-Ribose 5-phosphate  (cytosol)
   Genes: g.29550.CDS.3137

13. Adenylosuccinate Synthase, EC 6.3.4.4
   L-aspartate + GTP + IMP -> N6-(1,2-Dicarboxyethyl)-AMP + GDP + 2 H+ + phosphate  (cytosol)
   Genes: 1120974.3.435.peg

14. 3, 5-Bisphosphate Nucleotidase, EC 3.1.3.7, 3.1.3.97
   H2O + adenosine 3,5-bismonophosphate(4-) -> AMP + phosphate  (cytosol)
   Genes: g.29550.CDS.3278

15. CTP Synthase (NH3), EC 6.3.4.2
   ATP + Ammonium + UTP -> ADP + CTP + 2 H+ + phosphate  (cytosol)
   Genes: g.29550.CDS.3162 or g.29550.CDS.1796

16. adenylate kinase (CTP)
   AMP + CTP <-> ADP + CDP  (cytosol)
   Genes: 1120974.3.2832_17.peg

17. Cytidylate Kinase (CMP), EC 2.7.4.14, 2.7.4.25
   ATP + CMP <-> ADP + CDP  (cytosol)
   Genes: g.29550.CDS.56 or g.29550.CDS.3189

18. ribonucleoside-triphosphate reductase (CTP), EC 1.17.4.2
   CTP + Reduced thioredoxin -> dCTP + H2O + Oxidized thioredoxin  (cytosol)
   Genes: g.29550.CDS.2204

19. ATPcytidine 5-Phosphotransferase, EC 2.7.1.213, 2.7.1.48
   ATP + Cytidine -> ADP + CMP + H+  (cytosol)
   Genes: g.29550.CDS.1827 or g.29550.CDS.1416

20. cytidine kinase (GTP), EC 2.7.1.213, 2.7.1.48
   Cytidine + GTP -> CMP + GDP + H+  (cytosol)
   Genes: g.29550.CDS.1827 or g.29550.CDS.1416

21. ITPcytidine 5-phosphotransferase, EC 2.7.4.14
   Cytidine + ITP(3-) -> CMP + H+ + IDP(3-)  (cytosol)
   Genes: g.29550.CDS.3189 or g.29550.CDS.56

22. UTPcytidine 5-phosphotransferase, EC 2.7.1.48
   Cytidine + UTP -> CMP + H+ + UDP  (cytosol)
   Genes: g.29550.CDS.1827 or g.29550.CDS.1416

23. Deoxyuridine Kinase (ATP:Deoxyuridine), EC 2.7.1.145, 2.7.1.21
   ATP + Deoxyuridine -> ADP + dUMP + H+  (cytosol)
   Genes: g.29550.CDS.1953

24. Thymidylate Synthase, EC 2.1.1.45
   dUMP + 5,10-Methylenetetrahydrofolate -> 7,8-Dihydrofolate + dTMP  (cytosol)
   Genes: 1120974.3.1103_20.peg

25. DTMP Kinase, EC 2.7.4.12, 2.7.4.13, 2.7.4.9
   ATP + dTMP -> ADP + dTDP  (cytosol)
   Genes: g.29550.CDS.2748

26. ATP:dUMP Phosphotransferase, EC 3.2.1.18
   ATP + dUMP <-> ADP + dUDP  (cytosol)
   Genes: g.29550.CDS.1904 or g.29550.CDS.1730

27. adenylate kinase (dUTP)
   AMP + dUTP <-> ADP + dUDP  (cytosol)
   Genes: 1120974.3.2832_17.peg

28. Deoxyuridine Phosphorylase, EC 2.4.2.1, 2.4.2.2, 2.4.2.3, 2.4.2.4
   Deoxyuridine + phosphate <-> 2-Deoxy-D-ribose 1-phosphate + uracil  (cytosol)
   Genes: g.29550.CDS.1236 or g.29550.CDS.2572

29. IMP Dehydrogenase, EC 1.1.1.205
   H2O + IMP + NAD+ -> H+ + NADH + Xanthosine 5-phosphate  (cytosol)
   Genes: 1120974.3.926_19.peg

30. GMP Synthase, EC 6.3.5.2
   ATP + L-glutamine + H2O + Xanthosine 5-phosphate -> AMP + L-glutamate + GMP + 2 H+ + Diphosphate  (cytosol)
   Genes: 1120974.3.924_17.peg

31. Guanylate Kinase (GMP:ATP), EC 2.7.4.8
   ATP + GMP <-> ADP + GDP  (cytosol)
   Genes: g.29550.CDS.1730 or g.29550.CDS.1730

32. guanylate kinase (GMPdATP), EC 2.7.4.8
   dATP + GMP <-> dADP + GDP  (cytosol)
   Genes: g.29550.CDS.1730

33. adenylate kinase (dATP)
   AMP + dATP <-> ADP + dADP  (cytosol)
   Genes: 1120974.3.2832_17.peg

34. ATP:AMP Phosphotransferase Ec:2.7.4.11
   ATP + dAMP(2-) <-> ADP + dADP  (cytosol)
   Genes: g.29550.CDS.2967

35. 5-Nucleotidase (GMP), EC 3.1.3.5
   GMP + H2O -> Guanosine + phosphate  (cytosol)
   Genes: g.29550.CDS.1307

36. Guanosine Aminohydrolase, EC 3.5.4.15
   Guanosine + H2O + H+ <-> Ammonium + xanthosine  (cytosol)
   Genes: g.29550.CDS.725

37. Purine-Nucleoside Phosphorylase (Xanthosine), EC 2.4.2.-, 2.4.2.1
   phosphate + xanthosine <-> alpha-D-Ribose 1-phosphate + Xanthine  (cytosol)
   Genes: g.29550.CDS.1236 or g.29550.CDS.2572

38. Purine-Nucleoside Phosphorylase (Adenosine), EC 2.4.2.1
   Adenosine + phosphate <-> Adenine + alpha-D-Ribose 1-phosphate  (cytosol)
   Genes: g.29550.CDS.2572 or g.29550.CDS.1236

39. 5-Nucleotidase (XMP), EC 3.1.3.5
   H2O + Xanthosine 5-phosphate -> phosphate + xanthosine  (cytosol)
   Genes: g.29550.CDS.1307

40. 5-Nucleotidase (AMP), EC 3.1.3.5
   AMP + H2O -> Adenosine + phosphate  (cytosol)
   Genes: g.29550.CDS.1307

41. Adenosine Kinase, EC 2.7.1.20, 2.7.1.74
   Adenosine + ATP -> ADP + AMP + H+  (cytosol)
   Genes: g.29550.CDS.773

42. guanosine-3,5-bis(diphosphate) 3-diphosphatase, EC 3.1.7.2
   H2O + Guanosine 3,5-bis(diphosphate) -> GDP + Diphosphate  (cytosol)
   Genes: g.29550.CDS.155

43. ribonucleoside-triphosphate reductase (ATP), EC 1.17.4.2
   ATP + Reduced thioredoxin -> dATP + H2O + Oxidized thioredoxin  (cytosol)
   Genes: g.29550.CDS.2204

44. ribonucleoside-triphosphate reductase (GTP), EC 1.17.4.2
   GTP + Reduced thioredoxin -> dGTP + H2O + Oxidized thioredoxin  (cytosol)
   Genes: g.29550.CDS.2204

45. adenylate kinase (dGTP)
   AMP + dGTP <-> ADP + dGDP  (cytosol)
   Genes: 1120974.3.2832_17.peg

46. Deoxyguanylate Kinase (dGMP:ATP), EC 2.7.4.12, 2.7.4.13, 2.7.4.8
   ATP + dGMP <-> ADP + dGDP  (cytosol)
   Genes: g.29550.CDS.1730 or g.29550.CDS.1730

47. ribonucleoside-triphosphate reductase (UTP), EC 1.17.4.2
   Reduced thioredoxin + UTP -> dUTP + H2O + Oxidized thioredoxin  (cytosol)
   Genes: g.29550.CDS.2204

48. Thymidine Kinase (ATP:Thymidine), EC 2.7.1.145, 2.7.1.21
   ATP + Thymidine -> ADP + dTMP + H+  (cytosol)
   Genes: g.29550.CDS.1953

49. UMP Kinase, EC 2.7.4.14, 2.7.4.22, 2.7.4.4
   ATP + UMP <-> ADP + UDP  (cytosol)
   Genes: 1120974.3.peg.1663

50. Uridine triphosphate:AMP phosphotransferase, EC 2.7.4.10
   AMP + UTP <-> ADP + UDP  (cytosol)
   Genes: 1120974.3.2832_17.peg

51. Deoxyadenosine Kinase, EC 2.7.1.145, 2.7.1.74, 2.7.1.76
   ATP + 2-deoxyadenosine -> ADP + dAMP(2-) + H+  (cytosol)
   Genes: g.29550.CDS.3163 and g.29550.CDS.3163

52. 5-Nucleotidase (dAMP), EC 3.1.3.5, 3.1.3.89
   dAMP(2-) + H2O -> 2-deoxyadenosine + phosphate  (cytosol)
   Genes: g.29550.CDS.1307

53. 5-Nucleotidase (dGMP), EC 3.1.3.5, 3.1.3.89
   dGMP + H2O -> Deoxyguanosine + phosphate  (cytosol)
   Genes: g.29550.CDS.1307

54. ATP:Deoxyguanosine 5-Phosphotransferase, EC 2.7.1.113
   ATP + Deoxyguanosine -> ADP + dGMP + H+  (cytosol)
   Genes: (g.29550.CDS.3163 and g.29550.CDS.3163) or g.29550.CDS.3163

Subsystem: Nucleotide interconversion